A KEGG organism pathway
Organism: Macrococcus brunensis (Prokaryotes > Bacteria > Bacilli > Macrococcus) (part 2 of 6)
Projected from a reference pathway through KEGG orthologs, so not all of it need apply to this organism.

Reaction sequence 10:
(6) 2-C-Methyl-D-erythritol 2,4-cyclodiphosphate <=> 1-Hydroxy-2-methyl-2-butenyl 4-diphosphate. 2-C-Methyl-D-erythritol 2,4-cyclodiphosphate + 2 Reduced ferredoxin <=> 1-Hydroxy-2-methyl-2-butenyl 4-diphosphate + H2O + 2 Oxidized ferredoxin (R08689, EC 1.17.7.1). Catalysed by (E)-4-hydroxy-3-methylbut-2-enyl-diphosphate synthase: ispG (MGG13_06920). Alternatively: 1-Hydroxy-2-methyl-2-butenyl 4-diphosphate + H2O + Oxidized flavodoxin <=> 2-C-Methyl-D-erythritol 2,4-cyclodiphosphate + Reduced flavodoxin (R10859, EC 1.17.7.3). Catalysed by (E)-4-hydroxy-3-methylbut-2-enyl-diphosphate synthase: ispG.
(7) 1-Hydroxy-2-methyl-2-butenyl 4-diphosphate <=> Isopentenyl diphosphate. 1-Hydroxy-2-methyl-2-butenyl 4-diphosphate + 2 Reduced ferredoxin + 2 H+ <=> Isopentenyl diphosphate + 2 Oxidized ferredoxin + H2O (R05884, EC 1.17.7.4). Catalysed by 4-hydroxy-3-methylbut-2-en-1-yl diphosphate reductase: MGG13_06955.
(8) Isopentenyl diphosphate <=> Dimethylallyl diphosphate (R01123, EC 5.3.3.2). Catalysed by isopentenyl-diphosphate Delta-isomerase: fni (MGG13_00635).

Reaction sequence 11:
(1) L-Glutamyl-tRNA(Glu) <=> (S)-4-Amino-5-oxopentanoate. L-Glutamyl-tRNA(Glu) + NADPH + H+ <=> (S)-4-Amino-5-oxopentanoate + tRNA(Glu) + NADP+ (R04109, EC 1.2.1.70). Catalysed by glutamyl-tRNA reductase: hemA (MGG13_07535).
(2) (S)-4-Amino-5-oxopentanoate <=> 5-Aminolevulinate. 5-Aminolevulinate <=> (S)-4-Amino-5-oxopentanoate (R02272, EC 5.4.3.8). Catalysed by glutamate-1-semialdehyde 2,1-aminomutase: hemL (MGG13_07510), MGG13_08925.
(3) 5-Aminolevulinate <=> Porphobilinogen. 2 5-Aminolevulinate <=> Porphobilinogen + 2 H2O (R00036, EC 4.2.1.24). Catalysed by porphobilinogen synthase: hemB (MGG13_07515).
(4) Porphobilinogen <=> Hydroxymethylbilane. 4 Porphobilinogen + H2O <=> Hydroxymethylbilane + 4 Ammonia (R00084, EC 2.5.1.61). Catalysed by hydroxymethylbilane synthase: hemC (MGG13_07525).
(5) Hydroxymethylbilane <=> Uroporphyrinogen III. Hydroxymethylbilane <=> Uroporphyrinogen III + H2O (R03165, EC 4.2.1.75). Catalysed by uroporphyrinogen-III synthase: MGG13_07520.
(6) Uroporphyrinogen III <=> Coproporphyrinogen III. Uroporphyrinogen III <=> Coproporphyrinogen III + 4 CO2 (R03197, EC 4.1.1.37). Catalysed by uroporphyrinogen decarboxylase: hemE (MGG13_08575).
(7) Coproporphyrinogen III <=> Coproporphyrin III. Coproporphyrinogen III + 3 Oxygen <=> Coproporphyrin III + 3 Hydrogen peroxide (R04178, EC 1.3.3.15). Catalysed by protoporphyrinogen/coproporphyrinogen III oxidase: MGG13_08565.
(8) Coproporphyrin III <=> Fe-coproporphyrin III. Fe-coproporphyrin III + 2 H+ <=> Coproporphyrin III + Fe2+ (R11329, EC 4.99.1.9). Catalysed by protoporphyrin/coproporphyrin ferrochelatase: hemH (MGG13_08570).
(9) Fe-coproporphyrin III <=> Heme. Fe-coproporphyrin III + 2 Hydrogen peroxide <=> Heme + 2 CO2 + 4 H2O (R11522, EC 1.3.98.5). Catalysed by hydrogen peroxide-dependent heme synthase: MGG13_10360.

Reaction sequence 12:
(1) ADP <=> dADP. dADP + Thioredoxin disulfide + H2O <=> Thioredoxin + ADP (R02017, EC 1.17.4.1). Catalysed by ribonucleoside-diphosphate reductase alpha chain: nrdE (MGG13_03110); ribonucleoside-diphosphate reductase beta chain: nrdF (MGG13_03115).
(2) dADP <=> dATP. ATP + dADP <=> ADP + dATP (R01137, EC 2.7.4.6). Catalysed by nucleoside-diphosphate kinase: ndk (MGG13_06465).
(3) New starting compound: GDP <=> dGDP. dGDP + Thioredoxin disulfide + H2O <=> GDP + Thioredoxin (R02019, EC 1.17.4.1). Catalysed by ribonucleoside-diphosphate reductase alpha chain: nrdE; ribonucleoside-diphosphate reductase beta chain: nrdF.
(4) dGDP <=> dGTP. ATP + dGDP <=> ADP + dGTP (R01857, EC 2.7.4.6). Catalysed by nucleoside-diphosphate kinase: ndk.
(5) New starting compound: CDP <=> dCDP. dCDP + Thioredoxin disulfide + H2O <=> Thioredoxin + CDP (R02024, EC 1.17.4.1). Catalysed by ribonucleoside-diphosphate reductase alpha chain: nrdE; ribonucleoside-diphosphate reductase beta chain: nrdF.
(6) dCDP <=> dCTP. ATP + dCDP <=> ADP + dCTP (R02326, EC 2.7.4.6). Catalysed by nucleoside-diphosphate kinase: ndk.
(7) New starting compound: UDP <=> dUDP. dUDP + Thioredoxin disulfide + H2O <=> Thioredoxin + UDP (R02018, EC 1.17.4.1). Catalysed by ribonucleoside-diphosphate reductase alpha chain: nrdE; ribonucleoside-diphosphate reductase beta chain: nrdF.
(8) dUDP <=> dUTP. ATP + dUDP <=> ADP + dUTP (R02331, EC 2.7.4.6). Catalysed by nucleoside-diphosphate kinase: ndk.

Reaction sequence 13:
(1) GTP <=> Formamidopyrimidine nucleoside triphosphate. GTP + H2O <=> Formamidopyrimidine nucleoside triphosphate (R00428, EC 3.5.4.16). Catalysed by GTP cyclohydrolase IB: folE2 (MGG13_10425).
(2) Formamidopyrimidine nucleoside triphosphate <=> 2,5-Diaminopyrimidine nucleoside triphosphate. Formamidopyrimidine nucleoside triphosphate + H2O <=> 2,5-Diaminopyrimidine nucleoside triphosphate + Formate (R05046, EC 3.5.4.16). Catalysed by GTP cyclohydrolase IB: folE2.
(3) 2,5-Diaminopyrimidine nucleoside triphosphate <=> 2,5-Diamino-6-(5'-triphosphoryl-3',4'-trihydroxy-2'-oxopentyl)-amino-4-oxopyrimidine (R05048, EC 3.5.4.16). Catalysed by GTP cyclohydrolase IB: folE2.
(4) 2,5-Diamino-6-(5'-triphosphoryl-3',4'-trihydroxy-2'-oxopentyl)-amino-4-oxopyrimidine <=> 7,8-Dihydroneopterin 3'-triphosphate. 7,8-Dihydroneopterin 3'-triphosphate + H2O <=> 2,5-Diamino-6-(5'-triphosphoryl-3',4'-trihydroxy-2'-oxopentyl)-amino-4-oxopyrimidine (R04639, EC 3.5.4.16). Catalysed by GTP cyclohydrolase IB: folE2.
(5) 7,8-Dihydroneopterin 3'-triphosphate <=> 6-Carboxy-5,6,7,8-tetrahydropterin. 7,8-Dihydroneopterin 3'-triphosphate + H2O <=> 6-Carboxy-5,6,7,8-tetrahydropterin + Acetaldehyde + Triphosphate (R09959, EC 4.1.2.50). Catalysed by 6-pyruvoyltetrahydropterin/6-carboxytetrahydropterin synthase: MGG13_00600, queD (MGG13_03010).
(6) 6-Carboxy-5,6,7,8-tetrahydropterin <=> 7-Carboxy-7-carbaguanine. 6-Carboxy-5,6,7,8-tetrahydropterin <=> 7-Carboxy-7-carbaguanine + Ammonia (R10002, EC 4.3.99.3). Catalysed by 7-carboxy-7-deazaguanine synthase: queE (MGG13_03005).
(7) 7-Carboxy-7-carbaguanine <=> 7-Cyano-7-carbaguanine. 2 ATP + Ammonia + 7-Carboxy-7-carbaguanine <=> 2 AMP + 2 Diphosphate + 7-Cyano-7-carbaguanine (R09978, EC 6.3.4.20). Catalysed by 7-cyano-7-deazaguanine synthase: queC (MGG13_03015).
(8) 7-Cyano-7-carbaguanine <=> 7-Aminomethyl-7-carbaguanine. 7-Aminomethyl-7-carbaguanine + 2 NADP+ <=> 7-Cyano-7-carbaguanine + 2 NADPH + 2 H+ (R07605, EC 1.7.1.13). Catalysed by 7-cyano-7-deazaguanine reductase: queF (MGG13_03095).

Reaction sequence 14:
(1) Phosphoenolpyruvate + D-Erythrose 4-phosphate <=> 2-Dehydro-3-deoxy-D-arabino-heptonate 7-phosphate. Phosphoenolpyruvate + D-Erythrose 4-phosphate + H2O <=> 2-Dehydro-3-deoxy-D-arabino-heptonate 7-phosphate + Orthophosphate (R01826, EC 2.5.1.54). Catalysed by 3-deoxy-7-phosphoheptulonate synthase / chorismate mutase: MGG13_08045.
(2) 2-Dehydro-3-deoxy-D-arabino-heptonate 7-phosphate <=> 3-Dehydroquinate. 2-Dehydro-3-deoxy-D-arabino-heptonate 7-phosphate <=> 3-Dehydroquinate + Orthophosphate (R03083, EC 4.2.3.4). Catalysed by 3-dehydroquinate synthase: MGG13_06455.
(3) 3-Dehydroquinate <=> 3-Dehydroshikimate. 3-Dehydroquinate <=> 3-Dehydroshikimate + H2O (R03084, EC 4.2.1.10). Catalysed by 3-dehydroquinate dehydratase I: aroD (MGG13_03405).
(4) 3-Dehydroshikimate <=> Shikimate. Shikimate + NADP+ <=> 3-Dehydroshikimate + NADPH + H+ (R02413, EC 1.1.1.25). Catalysed by shikimate dehydrogenase: aroE (MGG13_07155).
(5) Shikimate <=> Shikimate 3-phosphate. ATP + Shikimate <=> ADP + Shikimate 3-phosphate (R02412, EC 2.7.1.71). Catalysed by shikimate kinase: MGG13_06795.
(6) Shikimate 3-phosphate <=> 5-O-(1-Carboxyvinyl)-3-phosphoshikimate. Phosphoenolpyruvate + Shikimate 3-phosphate <=> Orthophosphate + 5-O-(1-Carboxyvinyl)-3-phosphoshikimate (R03460, EC 2.5.1.19). Catalysed by 3-phosphoshikimate 1-carboxyvinyltransferase: aroA (MGG13_06450).
(7) 5-O-(1-Carboxyvinyl)-3-phosphoshikimate <=> Chorismate. 5-O-(1-Carboxyvinyl)-3-phosphoshikimate <=> Chorismate + Orthophosphate (R01714, EC 4.2.3.5). Catalysed by chorismate synthase: aroC (MGG13_06460).

Reaction sequence 15:
(1) D-Fructose 6-phosphate <=> D-Glucosamine 6-phosphate. L-Glutamine + D-Fructose 6-phosphate <=> L-Glutamate + D-Glucosamine 6-phosphate (R00768, EC 2.6.1.16). Catalysed by glutamine---fructose-6-phosphate transaminase (isomerizing): glmS (MGG13_02385).
(2) D-Glucosamine 6-phosphate <=> alpha-D-Glucosamine 1-phosphate. alpha-D-Glucosamine 1-phosphate <=> D-Glucosamine 6-phosphate (R02060, EC 5.4.2.10). Catalysed by phosphoglucosamine mutase: glmM (MGG13_02355).
(3) alpha-D-Glucosamine 1-phosphate <=> N-Acetyl-alpha-D-glucosamine 1-phosphate. Acetyl-CoA + alpha-D-Glucosamine 1-phosphate <=> CoA + N-Acetyl-alpha-D-glucosamine 1-phosphate (R05332, EC 2.3.1.157). Catalysed by bifunctional UDP-N-acetylglucosamine pyrophosphorylase / glucosamine-1-phosphate N-acetyltransferase: glmU (MGG13_10890).
(4) N-Acetyl-alpha-D-glucosamine 1-phosphate <=> UDP-N-acetyl-alpha-D-glucosamine. UTP + N-Acetyl-alpha-D-glucosamine 1-phosphate <=> Diphosphate + UDP-N-acetyl-alpha-D-glucosamine (R00416, EC 2.7.7.23). Catalysed by bifunctional UDP-N-acetylglucosamine pyrophosphorylase / glucosamine-1-phosphate N-acetyltransferase: glmU.
(5) UDP-N-acetyl-alpha-D-glucosamine <=> UDP-N-acetyl-3-(1-carboxyvinyl)-D-glucosamine. Phosphoenolpyruvate + UDP-N-acetyl-alpha-D-glucosamine <=> UDP-N-acetyl-3-(1-carboxyvinyl)-D-glucosamine + Orthophosphate (R00660, EC 2.5.1.7). Catalysed by UDP-N-acetylglucosamine 1-carboxyvinyltransferase: murA (MGG13_09890), MGG13_10015.
(6) UDP-N-acetyl-3-(1-carboxyvinyl)-D-glucosamine <=> UDP-N-acetylmuramate. UDP-N-acetylmuramate + NAD+ <=> UDP-N-acetyl-3-(1-carboxyvinyl)-D-glucosamine + NADH + H+ (R03191, EC 1.3.1.98). Catalysed by UDP-N-acetylmuramate dehydrogenase: MGG13_03140. Alternatively: UDP-N-acetylmuramate + NADP+ <=> UDP-N-acetyl-3-(1-carboxyvinyl)-D-glucosamine + NADPH + H+ (R03192, EC 1.3.1.98). Catalysed by UDP-N-acetylmuramate dehydrogenase: MGG13_03140.

Reaction sequence 16:
(1) UDP <=> dUDP. Reaction R02018 (nrdE, nrdF), as in step 7 of reaction sequence 12.
(2) dUDP <=> dUTP. Reaction R02331 (ndk), as in step 8 of reaction sequence 12.
(3) dUTP <=> dUMP. dUTP + H2O <=> dUMP + Diphosphate (R02100, EC 3.6.1.23). Catalysed by dUTP diphosphatase: dut (MGG13_05620).
(4) dUMP <=> dTMP. dUMP + 5,10-Methylenetetrahydrofolate <=> Dihydrofolate + dTMP (R02101, EC 2.1.1.45). Catalysed by thymidylate synthase: MGG13_06235.
(5) dTMP <=> dTDP. ATP + dTMP <=> ADP + dTDP (R02094, EC 2.7.4.9). Catalysed by dTMP kinase: tmk (MGG13_10975).
(6) dTDP <=> dTTP. ATP + dTDP <=> ADP + dTTP (R02093, EC 2.7.4.6). Catalysed by nucleoside-diphosphate kinase: ndk.

Reaction sequence 17:
(1) IMP <=> Xanthosine 5'-phosphate. IMP + NAD+ + H2O <=> Xanthosine 5'-phosphate + NADH + H+ (R01130, EC 1.1.1.205). Catalysed by IMP dehydrogenase: guaB (MGG13_11150).
(2) Xanthosine 5'-phosphate <=> GMP. ATP + Xanthosine 5'-phosphate + Ammonia <=> AMP + Diphosphate + GMP (R01230, EC 6.3.5.2). Catalysed by GMP synthase (glutamine-hydrolysing): guaA (MGG13_11145). Alternatively: ATP + Xanthosine 5'-phosphate + L-Glutamine + H2O <=> AMP + Diphosphate + GMP + L-Glutamate (R01231, EC 6.3.5.2). Catalysed by GMP synthase (glutamine-hydrolysing): guaA.
(3) GMP <=> GDP. ATP + GMP <=> ADP + GDP (R00332, EC 2.7.4.8). Catalysed by guanylate kinase: gmk (MGG13_04730).
(4) GDP <=> GTP. ATP + GDP <=> ADP + GTP (R00330, EC 2.7.4.6). Catalysed by nucleoside-diphosphate kinase: ndk.

Reaction sequence 18:
(1) UMP <=> UDP. ATP + UMP <=> ADP + UDP (R00158, EC 2.7.4.22). Catalysed by uridylate kinase: pyrH (MGG13_05145).
(2) UDP <=> UTP. ATP + UDP <=> ADP + UTP (R00156, EC 2.7.4.6). Catalysed by nucleoside-diphosphate kinase: ndk.
(3) UTP <=> CTP. ATP + UTP + Ammonia <=> ADP + Orthophosphate + CTP (R00571, EC 6.3.4.2). Catalysed by CTP synthase: MGG13_10035. Alternatively: ATP + UTP + L-Glutamine + H2O <=> ADP + Orthophosphate + CTP + L-Glutamate (R00573, EC 6.3.4.2). Catalysed by CTP synthase: MGG13_10035.
(4) CTP <=> CDP. ATP + CDP <=> ADP + CTP (R00570, EC 2.7.4.6). Catalysed by nucleoside-diphosphate kinase: ndk.

Reaction sequence 19:
(1) L-Valine <=> 3-Methyl-2-oxobutanoic acid. L-Valine + 2-Oxoglutarate <=> 3-Methyl-2-oxobutanoic acid + L-Glutamate (R01214, EC 2.6.1.42). Catalysed by branched-chain amino acid aminotransferase: MGG13_10460.
(2) 3-Methyl-2-oxobutanoic acid <=> 2-Dehydropantoate. 5,10-Methylenetetrahydrofolate + 3-Methyl-2-oxobutanoic acid + H2O <=> Tetrahydrofolate + 2-Dehydropantoate (R01226, EC 2.1.2.11). Catalysed by 3-methyl-2-oxobutanoate hydroxymethyltransferase: panB (MGG13_05825).
(3) 2-Dehydropantoate <=> (R)-Pantoate. (R)-Pantoate + NADP+ <=> 2-Dehydropantoate + NADPH + H+ (R02472, EC 1.1.1.169). Catalysed by 2-dehydropantoate 2-reductase: MGG13_05820, MGG13_08535.
(4) New starting compound: L-Aspartate <=> beta-Alanine. L-Aspartate <=> beta-Alanine + CO2 (R00489, EC 4.1.1.11). Catalysed by aspartate 1-decarboxylase: MGG13_05835.
(5) (R)-Pantoate + beta-Alanine <=> Pantothenate. ATP + (R)-Pantoate + beta-Alanine <=> AMP + Diphosphate + Pantothenate (R02473, EC 6.3.2.1). Catalysed by pantoate--beta-alanine ligase: panC (MGG13_05830).

Reaction sequence 20:
(1) Pantothenate <=> D-4'-Phosphopantothenate. ATP + Pantothenate <=> ADP + D-4'-Phosphopantothenate (R03018, EC 2.7.1.33). Catalysed by type II pantothenate kinase: coaW (MGG13_10050).
(2) D-4'-Phosphopantothenate <=> (R)-4'-Phosphopantothenoyl-L-cysteine. CTP + D-4'-Phosphopantothenate + L-Cysteine <=> CMP + Diphosphate + (R)-4'-Phosphopantothenoyl-L-cysteine (R04231, EC 6.3.2.5). Catalysed by phosphopantothenoylcysteine decarboxylase / phosphopantothenate---cysteine ligase: coaBC (MGG13_04740).
(3) (R)-4'-Phosphopantothenoyl-L-cysteine <=> Pantetheine 4'-phosphate. (R)-4'-Phosphopantothenoyl-L-cysteine <=> Pantetheine 4'-phosphate + CO2 (R03269, EC 4.1.1.36). Catalysed by phosphopantothenoylcysteine decarboxylase / phosphopantothenate---cysteine ligase: coaBC.
(4) Pantetheine 4'-phosphate <=> Dephospho-CoA. ATP + Pantetheine 4'-phosphate <=> Diphosphate + Dephospho-CoA (R03035, EC 2.7.7.3). Catalysed by pantetheine-phosphate adenylyltransferase: coaD (MGG13_04515).
(5) Dephospho-CoA <=> CoA. ATP + Dephospho-CoA <=> ADP + CoA (R00130, EC 2.7.1.24). Catalysed by dephospho-CoA kinase: coaE (MGG13_07810).

Reaction sequence 21:
(1) GTP <=> (8S)-3',8-Cyclo-7,8-dihydroguanosine 5'-triphosphate. GTP + S-Adenosyl-L-methionine + Reduced acceptor <=> (8S)-3',8-Cyclo-7,8-dihydroguanosine 5'-triphosphate + 5'-Deoxyadenosine + L-Methionine + Acceptor (R09394, EC 4.1.99.22). Catalysed by GTP 3',8-cyclase: moaA (MGG13_00875).
(2) (8S)-3',8-Cyclo-7,8-dihydroguanosine 5'-triphosphate <=> Precursor Z. (8S)-3',8-Cyclo-7,8-dihydroguanosine 5'-triphosphate + H2O <=> Precursor Z + Diphosphate (R11372, EC 4.6.1.17). Catalysed by cyclic pyranopterin monophosphate synthase: moaC (MGG13_00845).
(3) Precursor Z <=> Molybdopterin. Precursor Z + 2 Thiocarboxy-[sulfur-carrier protein] <=> Molybdopterin + 2 Sulfur-carrier protein (R09395, EC 2.8.1.12). Catalysed by molybdopterin synthase catalytic subunit: MGG13_00860.
(4) Molybdopterin <=> Adenylated molybdopterin. ATP + Molybdopterin <=> Diphosphate + Adenylated molybdopterin (R09726, EC 2.7.7.75). Catalysed by molybdopterin adenylyltransferase: MGG13_00840.
(5) Adenylated molybdopterin <=> Molybdoenzyme molybdenum cofactor. Adenylated molybdopterin + Molybdate <=> Molybdoenzyme molybdenum cofactor + AMP + H2O (R09735, EC 2.10.1.1). Catalysed by molybdopterin molybdotransferase: MGG13_00850.

Reaction sequence 22:
(1) IMP <=> N6-(1,2-Dicarboxyethyl)-AMP. GTP + IMP + L-Aspartate <=> GDP + Orthophosphate + N6-(1,2-Dicarboxyethyl)-AMP (R01135, EC 6.3.4.4). Catalysed by adenylosuccinate synthase: MGG13_00090.
(2) N6-(1,2-Dicarboxyethyl)-AMP <=> AMP. N6-(1,2-Dicarboxyethyl)-AMP <=> Fumarate + AMP (R01083, EC 4.3.2.2). Catalysed by adenylosuccinate lyase: purB.
(3) AMP <=> ADP. ATP + AMP <=> 2 ADP (R00127, EC 2.7.4.3). Catalysed by adenylate kinase: MGG13_01215.
(4) ADP <=> ATP. ATP + NDP <=> ADP + Nucleoside triphosphate (R00331, EC 2.7.4.6). Catalysed by nucleoside-diphosphate kinase: ndk.

Reaction sequence 23:
(1) L-Arginine <=> Agmatine. L-Arginine <=> Agmatine + CO2 (R00566, EC 4.1.1.19). Catalysed by arginine decarboxylase: MGG13_09325.
(2) Agmatine <=> Putrescine. Agmatine + H2O <=> Putrescine + Urea (R01157, EC 3.5.3.11). Catalysed by agmatinase: speB (MGG13_09340).
(3) New starting compound: S-Adenosyl-L-methionine <=> S-Adenosylmethioninamine. Reaction R00178 (speD), as in step 2 of reaction sequence 5.
(4) S-Adenosylmethioninamine + Putrescine <=> Spermidine. Reaction R01920 (speE), as in step 3 of reaction sequence 5.

Reaction sequence 24:
(1) Tetrahydrofolate <=> 5,10-Methylenetetrahydrofolate. 5,10-Methylenetetrahydrofolate + Glycine + H2O <=> Tetrahydrofolate + L-Serine (R00945, EC 2.1.2.1). Catalysed by glycine hydroxymethyltransferase: MGG13_09955.
(2) 5,10-Methylenetetrahydrofolate <=> 5,10-Methenyltetrahydrofolate. 5,10-Methylenetetrahydrofolate + NADP+ <=> 5,10-Methenyltetrahydrofolate + NADPH (R01220, EC 1.5.1.5). Catalysed by methylenetetrahydrofolate dehydrogenase (NADP+) / methenyltetrahydrofolate cyclohydrolase: folD (MGG13_04170).
(3) 5,10-Methenyltetrahydrofolate <=> 10-Formyltetrahydrofolate. 5,10-Methenyltetrahydrofolate + H2O <=> 10-Formyltetrahydrofolate + H+ (R01655, EC 3.5.4.9). Catalysed by methylenetetrahydrofolate dehydrogenase (NADP+) / methenyltetrahydrofolate cyclohydrolase: folD.
(4) 10-Formyltetrahydrofolate <=> Tetrahydrofolate. Tetrahydrofolate + Formate + ATP <=> ADP + Orthophosphate + 10-Formyltetrahydrofolate (R00943, EC 6.3.4.3). Catalysed by formate--tetrahydrofolate ligase: MGG13_08035.

Reaction sequence 25:
(1) D-Ribulose 5-phosphate + Formaldehyde <=> D-arabino-Hex-3-ulose 6-phosphate (R05338, EC 4.1.2.43). Catalysed by 3-hexulose-6-phosphate synthase: hxlA (MGG13_01510).
(2) D-arabino-Hex-3-ulose 6-phosphate <=> D-Fructose 6-phosphate (R05339, EC 5.3.1.27). Catalysed by 6-phospho-3-hexuloisomerase: hxlB (MGG13_01505).
(3) D-Fructose 6-phosphate <=> D-Fructose 1,6-bisphosphate. Reaction R00756 (pfkA), as in step 3 of reaction sequence 6.
(4) D-Fructose 1,6-bisphosphate <=> D-Glyceraldehyde 3-phosphate. Reaction R01068 (MGG13_10020), as in step 4 of reaction sequence 6.

Reaction sequence 26:
(1) Glycine + Lipoylprotein <=> [Protein]-S8-aminomethyldihydrolipoyllysine + CO2 (R03425, EC 1.4.4.2). Catalysed by glycine cleavage system P protein (glycine dehydrogenase) subunit 1: gcvPA (MGG13_06785); glycine cleavage system P protein (glycine dehydrogenase) subunit 2: gcvPB (MGG13_06780).
(2) [Protein]-S8-aminomethyldihydrolipoyllysine + Tetrahydrofolate <=> Dihydrolipoylprotein + 5,10-Methylenetetrahydrofolate + Ammonia (R04125, EC 2.1.2.10). Catalysed by glycine cleavage system T protein (aminomethyltransferase): gcvT (MGG13_06790).
(3) Dihydrolipoylprotein <=> Lipoylprotein. Dihydrolipoylprotein + NAD+ <=> Lipoylprotein + NADH + H+ (R03815, EC 1.8.1.4). Catalysed by dihydrolipoyl dehydrogenase: lpdA.
(4) From the substrate of step 2: Glycine + Tetrahydrofolate <=> Ammonia + 5,10-Methylenetetrahydrofolate. Glycine + Tetrahydrofolate + NAD+ <=> 5,10-Methylenetetrahydrofolate + Ammonia + CO2 + NADH + H+ (R01221, EC 1.4.1.27). Catalysed by glycine cleavage system P protein (glycine dehydrogenase) subunit 1: gcvPA; glycine cleavage system P protein (glycine dehydrogenase) subunit 2: gcvPB; dihydrolipoyl dehydrogenase: lpdA; glycine cleavage system T protein (aminomethyltransferase): gcvT; glycine cleavage system H protein: gcvH (MGG13_03425).

Reaction sequence 27 (genes listed for only part of it):
(1) Acetyl-CoA <=> Malonyl-CoA. ATP + Acetyl-CoA + HCO3- <=> ADP + Orthophosphate + Malonyl-CoA (R00742, EC 6.4.1.2). Catalysed by acetyl-CoA carboxylase, biotin carboxylase subunit: accC (MGG13_06750), accC (MGG13_09815); acetyl-CoA carboxylase carboxyl transferase subunit alpha: MGG13_07860; acetyl-CoA carboxylase carboxyl transferase subunit beta: accD (MGG13_07865); acetyl-CoA carboxylase biotin carboxyl carrier protein: accB (MGG13_06755), MGG13_09820.
(2) Malonyl-CoA <=> Malonyl-[acyl-carrier protein]. Malonyl-CoA + Acyl-carrier protein <=> CoA + Malonyl-[acyl-carrier protein] (R01626, EC 2.3.1.39). Catalysed by [acyl-carrier-protein] S-malonyltransferase: fabD (MGG13_04870).
(3) From the substrate of step 1: Acetyl-CoA <=> Acetyl-[acyl-carrier protein]. Reaction R01624. No gene is listed for this step.
(4) Acetyl-[acyl-carrier protein] + Malonyl-[acyl-carrier protein] <=> Acetoacetyl-[acp]. Reaction R04355 (fabF), as in step 1 of reaction sequence 1.
  Alternative to steps 3-4: Acetyl-CoA + Malonyl-[acyl-carrier protein] <=> Acetoacetyl-[acp]. Acetyl-CoA + Malonyl-[acyl-carrier protein] <=> Acetoacetyl-[acp] + CoA + CO2 (R10707, EC 2.3.1.180). Catalysed by 3-oxoacyl-[acyl-carrier-protein] synthase III: MGG13_03775.

Reaction sequence 28 (genes listed for only part of it):
(1) D-Glucose 1-phosphate <=> UDP-glucose. UTP + D-Glucose 1-phosphate <=> Diphosphate + UDP-glucose (R00289, EC 2.7.7.9). Catalysed by UTP--glucose-1-phosphate uridylyltransferase: galU (MGG13_04040).
(2) UDP-glucose <=> Amylose. Reaction R00292. No gene is listed for this step.
(3) From the substrate of step 1: D-Glucose 1-phosphate <=> ADP-glucose. ATP + D-Glucose 1-phosphate <=> Diphosphate + ADP-glucose (R00948, EC 2.7.7.27). Catalysed by glucose-1-phosphate adenylyltransferase: MGG13_04700, glgD (MGG13_04705).
(4) ADP-glucose <=> Amylose. ADP-glucose + Amylose <=> ADP + Amylose (R02421, EC 2.4.1.21). Catalysed by starch synthase: MGG13_04710.
(5) Amylose <=> Starch (R02110, EC 2.4.1.18). Catalysed by 1,4-alpha-glucan branching enzyme: glgB (MGG13_04695).

Reaction sequence 29:
(1) L-Ornithine <=> L-Glutamate 5-semialdehyde. L-Ornithine + 2-Oxoglutarate <=> L-Glutamate 5-semialdehyde + L-Glutamate (R00667, EC 2.6.1.13). Catalysed by ornithine--oxo-acid transaminase: MGG13_03670.
(2) L-Glutamate 5-semialdehyde <=> (S)-1-Pyrroline-5-carboxylate. L-Glutamate 5-semialdehyde <=> (S)-1-Pyrroline-5-carboxylate + H2O (R03314). Non-enzymatic.
(3) (S)-1-Pyrroline-5-carboxylate <=> L-Proline. L-Proline + NAD+ <=> (S)-1-Pyrroline-5-carboxylate + NADH + H+ (R01248, EC 1.5.1.2). Catalysed by pyrroline-5-carboxylate reductase: proC (MGG13_06635). Alternatively: L-Proline + NADP+ <=> (S)-1-Pyrroline-5-carboxylate + NADPH + H+ (R01251, EC 1.5.1.2). Catalysed by pyrroline-5-carboxylate reductase: proC.
(4) L-Proline <=> (S)-1-Pyrroline-5-carboxylate. L-Proline + Quinone <=> (S)-1-Pyrroline-5-carboxylate + Hydroquinone (R01253, EC 1.5.5.2). Catalysed by proline dehydrogenase: MGG13_08220.

Reaction sequence 30:
(1) 5-(2-Hydroxyethyl)-4-methylthiazole <=> 4-Methyl-5-(2-phosphooxyethyl)thiazole. ATP + 5-(2-Hydroxyethyl)-4-methylthiazole <=> ADP + 4-Methyl-5-(2-phosphooxyethyl)thiazole (R04448, EC 2.7.1.50). Catalysed by hydroxyethylthiazole kinase: thiM (MGG13_09845).
(2) New starting compound: 4-Amino-5-hydroxymethyl-2-methylpyrimidine <=> 4-Amino-2-methyl-5-(phosphooxymethyl)pyrimidine. ATP + 4-Amino-5-hydroxymethyl-2-methylpyrimidine <=> ADP + 4-Amino-2-methyl-5-(phosphooxymethyl)pyrimidine (R03471, EC 2.7.1.49). Catalysed by hydroxymethylpyrimidine/phosphomethylpyrimidine kinase: thiD (MGG13_09850).
(3) 4-Amino-2-methyl-5-(phosphooxymethyl)pyrimidine <=> 4-Amino-5-hydroxymethyl-2-methylpyrimidine diphosphate. ATP + 4-Amino-2-methyl-5-(phosphooxymethyl)pyrimidine <=> ADP + 4-Amino-5-hydroxymethyl-2-methylpyrimidine diphosphate (R04509, EC 2.7.4.7). Catalysed by hydroxymethylpyrimidine/phosphomethylpyrimidine kinase: thiD.
(4) 4-Amino-5-hydroxymethyl-2-methylpyrimidine diphosphate + 4-Methyl-5-(2-phosphooxyethyl)thiazole <=> Thiamin monophosphate. 4-Amino-5-hydroxymethyl-2-methylpyrimidine diphosphate + 4-Methyl-5-(2-phosphooxyethyl)thiazole <=> Diphosphate + Thiamin monophosphate (R03223, EC 2.5.1.3). Catalysed by thiamine-phosphate pyrophosphorylase: thiE (MGG13_09840).

Reaction sequence 31:
(1) Dimethylallyl diphosphate + Isopentenyl diphosphate <=> Geranyl diphosphate. Dimethylallyl diphosphate + Isopentenyl diphosphate <=> Diphosphate + Geranyl diphosphate (R01658, EC 2.5.1.1). Catalysed by geranylgeranyl diphosphate synthase, type II: MGG13_06725.
(2) Geranyl diphosphate + Isopentenyl diphosphate <=> trans,trans-Farnesyl diphosphate. Geranyl diphosphate + Isopentenyl diphosphate <=> Diphosphate + trans,trans-Farnesyl diphosphate (R02003, EC 2.5.1.10). Catalysed by geranylgeranyl diphosphate synthase, type II: MGG13_06725.
(3) trans,trans-Farnesyl diphosphate + Isopentenyl diphosphate <=> Geranylgeranyl diphosphate. trans,trans-Farnesyl diphosphate + Isopentenyl diphosphate <=> Diphosphate + Geranylgeranyl diphosphate (R02061, EC 2.5.1.29). Catalysed by geranylgeranyl diphosphate synthase, type II: MGG13_06725.

Reaction sequence 32:
(1) Pyruvate + Thiamin diphosphate => 2-(alpha-Hydroxyethyl)thiamine diphosphate. Pyruvate + Thiamin diphosphate <=> 2-(alpha-Hydroxyethyl)thiamine diphosphate + CO2 (R00014, EC 1.2.4.1). Catalysed by pyruvate dehydrogenase E1 component subunit alpha: pdhA (MGG13_04305); pyruvate dehydrogenase E1 component subunit beta: MGG13_04310.
(2) 2-(alpha-Hydroxyethyl)thiamine diphosphate + Enzyme N6-(lipoyl)lysine <=> [Dihydrolipoyllysine-residue acetyltransferase] S-acetyldihydrolipoyllysine + Thiamin diphosphate (R03270, EC 1.2.4.1). Catalysed by pyruvate dehydrogenase E1 component subunit alpha: pdhA; pyruvate dehydrogenase E1 component subunit beta: MGG13_04310.
(3) [Dihydrolipoyllysine-residue acetyltransferase] S-acetyldihydrolipoyllysine => Acetyl-CoA + Enzyme N6-(dihydrolipoyl)lysine. Acetyl-CoA + Enzyme N6-(dihydrolipoyl)lysine <=> CoA + [Dihydrolipoyllysine-residue acetyltransferase] S-acetyldihydrolipoyllysine (R02569, EC 2.3.1.12). Catalysed by pyruvate dehydrogenase E2 component (dihydrolipoyllysine-residue acetyltransferase): MGG13_04315.
  Alternative to steps 1-3: Pyruvate <=> Acetyl-CoA. Pyruvate + CoA + NAD+ <=> Acetyl-CoA + CO2 + NADH + H+ (R00209, EC 1.2.1.104). Catalysed by pyruvate dehydrogenase E1 component subunit alpha: pdhA; pyruvate dehydrogenase E1 component subunit beta: MGG13_04310; dihydrolipoyl dehydrogenase: lpdA; pyruvate dehydrogenase E2 component (dihydrolipoyllysine-residue acetyltransferase): MGG13_04315. Alternatively: 2 Reduced ferredoxin + Acetyl-CoA + CO2 + 2 H+ <=> 2 Oxidized ferredoxin + Pyruvate + CoA (R01196, EC 1.2.7.11). Catalysed by 2-oxoglutarate/2-oxoacid ferredoxin oxidoreductase subunit alpha: MGG13_05365; 2-oxoglutarate/2-oxoacid ferredoxin oxidoreductase subunit beta: MGG13_05370.
(4) Enzyme N6-(dihydrolipoyl)lysine <=> Enzyme N6-(lipoyl)lysine. Reaction R07618 (lpdA), as in step 6 of reaction sequence 2.

Reaction sequence 33:
(1) Octanoyl-[acp] <=> [Glycine cleavage system H]-N6-octanoyl-L-lysine. Octanoyl-[acp] + Glycine cleavage system H <=> [Glycine cleavage system H]-N6-octanoyl-L-lysine + Acyl-carrier protein (R12428, EC 2.3.1.181). Catalysed by lipoyl(octanoyl) transferase: MGG13_06770.
(2) [Glycine cleavage system H]-N6-octanoyl-L-lysine <=> Dihydrolipoylprotein. [Glycine cleavage system H]-N6-octanoyl-L-lysine + [Fe-S] cluster scaffold protein carrying a [4Fe-4S]2+ cluster + 2 S-Adenosyl-L-methionine + 2 Reduced [2Fe-2S] ferredoxin + 8 H+ <=> Dihydrolipoylprotein + [Fe-S] cluster scaffold protein + 2 Hydrogen sulfide + 4 Fe2+ + 2 L-Methionine + 2 5'-Deoxyadenosine + 2 Oxidized [2Fe-2S] ferredoxin (R12424, EC 2.8.1.8). Catalysed by lipoyl synthase: lipA (MGG13_03510).
(3) Dihydrolipoylprotein <=> Enzyme N6-(dihydrolipoyl)lysine. Dihydrolipoylprotein + Lipoyl-carrier protein E2 <=> Glycine cleavage system H + Enzyme N6-(dihydrolipoyl)lysine (R12432, EC 2.3.1.204). Catalysed by lipoyl-[GcvH]:protein N-lipoyltransferase: MGG13_10350.

Reaction sequence 34:
(1) L-Serine <=> O-Acetyl-L-serine. L-Serine + Acetyl-CoA <=> O-Acetyl-L-serine + CoA (R00586, EC 2.3.1.30). Catalysed by serine O-acetyltransferase: cysE (MGG13_10650).
(2) O-Acetyl-L-serine + Hydrogen sulfide <=> L-Cysteine. O-Acetyl-L-serine + Hydrogen sulfide <=> L-Cysteine + Acetate (R00897, EC 2.5.1.47). Catalysed by cysteine synthase: cysK (MGG13_10820).

Reaction sequence 35:
(1) Acetyl-CoA <=> Acetyl phosphate. Acetyl-CoA + Orthophosphate <=> CoA + Acetyl phosphate (R00230, EC 2.3.1.8). Catalysed by phosphate acetyltransferase: pta (MGG13_10355).
(2) Acetyl phosphate <=> Acetate. ATP + Acetate <=> ADP + Acetyl phosphate (R00315, EC 2.7.2.1). Catalysed by acetate kinase: MGG13_07920.

Reaction sequence 36:
(1) UDP-N-acetyl-alpha-D-glucosamine <=> UDP-N-acetyl-D-mannosamine (R00420, EC 5.1.3.14). Catalysed by UDP-N-acetylglucosamine 2-epimerase (non-hydrolysing): wecB (MGG13_09945).
(2) UDP-N-acetyl-D-mannosamine <=> UDP-N-acetyl-D-mannosaminouronate. UDP-N-acetyl-D-mannosamine + 2 NAD+ + H2O <=> UDP-N-acetyl-D-mannosaminouronate + 2 NADH + 2 H+ (R03317, EC 1.1.1.336). Catalysed by UDP-N-acetyl-D-mannosaminuronic acid dehydrogenase: MGG13_03990.

Reaction sequence 37 (genes listed for only part of it):
(1) GTP <=> Formamidopyrimidine nucleoside triphosphate. Reaction R00428 (folE2), as in step 1 of reaction sequence 13.
(2) Formamidopyrimidine nucleoside triphosphate <=> 2,5-Diaminopyrimidine nucleoside triphosphate. Reaction R05046 (folE2), as in step 2 of reaction sequence 13.
(3) 2,5-Diaminopyrimidine nucleoside triphosphate <=> 2,5-Diamino-6-(5'-triphosphoryl-3',4'-trihydroxy-2'-oxopentyl)-amino-4-oxopyrimidine. Reaction R05048 (folE2), as in step 3 of reaction sequence 13.
(4) 2,5-Diamino-6-(5'-triphosphoryl-3',4'-trihydroxy-2'-oxopentyl)-amino-4-oxopyrimidine <=> 7,8-Dihydroneopterin 3'-triphosphate. Reaction R04639 (folE2), as in step 4 of reaction sequence 13.
(5) 7,8-Dihydroneopterin 3'-triphosphate <=> Dihydroneopterin phosphate. Reaction R04638. No gene is listed for this step.
(6) Dihydroneopterin phosphate <=> 7,8-Dihydroneopterin. Reaction R04621. No gene is listed for this step.
(7) 7,8-Dihydroneopterin <=> 6-(Hydroxymethyl)-7,8-dihydropterin. 7,8-Dihydroneopterin <=> Glycolaldehyde + 6-(Hydroxymethyl)-7,8-dihydropterin (R03504, EC 4.1.2.25). Catalysed by 7,8-dihydroneopterin aldolase/epimerase/oxygenase: folB (MGG13_10810).
(8) 6-(Hydroxymethyl)-7,8-dihydropterin <=> 6-Hydroxymethyl-7,8-dihydropterin diphosphate. ATP + 6-(Hydroxymethyl)-7,8-dihydropterin <=> AMP + 6-Hydroxymethyl-7,8-dihydropterin diphosphate (R03503, EC 2.7.6.3). Catalysed by 2-amino-4-hydroxy-6-hydroxymethyldihydropteridine diphosphokinase: folK (MGG13_10805).
(9) From the product of step 7: 6-(Hydroxymethyl)-7,8-dihydropterin <=> Dihydropteroate. 6-(Hydroxymethyl)-7,8-dihydropterin + 4-Aminobenzoate <=> Dihydropteroate + H2O (R03066, EC 2.5.1.15). Catalysed by dihydropteroate synthase: folP (MGG13_10815).
(10) From the product of step 8: 6-Hydroxymethyl-7,8-dihydropterin diphosphate <=> Dihydropteroate. 6-Hydroxymethyl-7,8-dihydropterin diphosphate + 4-Aminobenzoate <=> Diphosphate + Dihydropteroate (R03067, EC 2.5.1.15). Catalysed by dihydropteroate synthase: folP.
(11) Dihydropteroate <=> Dihydrofolate. ATP + Dihydropteroate + L-Glutamate <=> ADP + Orthophosphate + Dihydrofolate (R02237, EC 6.3.2.12, 6.3.2.17). Catalysed by dihydrofolate synthase / folylpolyglutamate synthase: MGG13_07485.
(12) Dihydrofolate <=> Tetrahydrofolate. Tetrahydrofolate + NAD+ <=> Dihydrofolate + NADH + H+ (R00936, EC 1.5.1.3). Catalysed by dihydrofolate reductase: MGG13_06230. Alternatively: Tetrahydrofolate + NADP+ <=> Dihydrofolate + NADPH + H+ (R00939, EC 1.5.1.3). Catalysed by dihydrofolate reductase: MGG13_06230.

Reaction sequence 38:
(1) L-Glutamate <=> L-Glutamyl-tRNA(Glu). tRNA(Glu) + L-Glutamate + ATP <=> L-Glutamyl-tRNA(Glu) + Diphosphate + AMP (R05578, EC 6.1.1.24). Catalysed by nondiscriminating glutamyl-tRNA synthetase: gltX (MGG13_10655).
(2) L-Glutamyl-tRNA(Glu) <=> (S)-4-Amino-5-oxopentanoate. Reaction R04109 (hemA), as in step 1 of reaction sequence 11.
(3) (S)-4-Amino-5-oxopentanoate <=> 5-Aminolevulinate. Reaction R02272 (hemL, MGG13_08925), as in step 2 of reaction sequence 11.
(4) 5-Aminolevulinate <=> Porphobilinogen. Reaction R00036 (hemB), as in step 3 of reaction sequence 11.

This pathway is Metabolic pathways - Macrococcus brunensis.
KEGG pathway mbru01100
